AGORA2 Escherichia coli P0302293 3: ROS detoxification
Organism: Escherichia coli P0302293 3
3 reactions and 6 genes.

- 2 H+ + 2 superoxide => Hydrogen peroxide + O2 in the cytosol. Superoxide Dismutase (EC 1.15.1.1), encoded by ECP03022933_RS21385 or ECP03022933_RS08320 or ECP03022933_RS08270. KEGG R00275; MetaNetX MNXR104498.
- Hydrogen peroxide + Reduced thioredoxin => 2 H2O + Oxidized thioredoxin in the cytosol. hydrogen peroxide reductase (thioredoxin) (EC 1.11.1.7), encoded by ECP03022933_RS20690. MetaNetX MNXR84323.
- 2 Hydrogen peroxide => 2 H2O + O2 in the cytosol. Hydrogen-Peroxide:Hydrogen-Peroxide Oxidoreductase Ec:1.11.1.6, encoded by ECP03022933_RS08720 or ECP03022933_RS21595. MetaNetX MNXR1045.